One subsystem of AGORA 1.03 Klebsiella oxytoca KCTC 1686, a genome-scale metabolic model of Klebsiella oxytoca KCTC 1686: 12 reactions and 13 genes.

reaction | equation | compartment | EC | gene rule | PMID
Adenosine Deaminase | Adenosine + Water + proton => Inosine + Ammonium | cytosol | 3.5.4.4 | g.23273.CDS.4021 | -
Purine-Nucleoside Phosphorylase (Inosine) | Inosine + hydrogenphosphate <=> Hypoxanthine + alpha-D-Ribose 1-phosphate | cytosol | 2.4.2.1, 2.4.2.15 | (g.23273.CDS.2160 or g.23273.CDS.3472) or g.23273.CDS.5297 | -
Purine-Nucleoside Phosphorylase (Deoxyinosine) | Deoxyinosine + hydrogenphosphate <=> 2-Deoxy-D-ribose 1-phosphate + Hypoxanthine | cytosol | 2.4.2.1, 2.4.2.4 | (g.23273.CDS.2160 or g.23273.CDS.3472) or g.23273.CDS.5297 | -
Purine-Nucleoside Phosphorylase (Deoxyadenosine) | 2-deoxyadenosine + hydrogenphosphate <=> 2-Deoxy-D-ribose 1-phosphate + Adenine | cytosol | 2.4.2.1 | (g.23273.CDS.2160 or g.23273.CDS.3472) or g.23273.CDS.5297 | -
Purine-Nucleoside Phosphorylase (Deoxyguanosine) | Deoxyguanosine + hydrogenphosphate <=> 2-Deoxy-D-ribose 1-phosphate + Guanine | cytosol | 2.4.2.1, 2.4.2.4 | (g.23273.CDS.2160 or g.23273.CDS.3472) or g.23273.CDS.5297 | -
Guanine Deaminase | Guanine + Water + proton => Ammonium + Xanthine | cytosol | 3.5.4.3 | g.23273.CDS.3313 or g.23273.CDS.4021 | -
xanthine phosphoribosyltransferase | 5-Phospho-alpha-D-ribose 1-diphosphate + Xanthine => Diphosphate + Xanthosine 5-phosphate | cytosol | 2.4.2.22, 2.4.2.8 | g.23273.CDS.2186 or g.23273.CDS.2069 | -
Xanthine:NAD+ Oxidoreductase | Water + Nicotinamide adenine dinucleotide + Xanthine => proton + Nicotinamide adenine dinucleotide - reduced + Urate | cytosol | - | unknown gene and g.23273.CDS.4964 and g.23273.CDS.4043 | -
Purine-Nucleoside Phosphorylase (Guanosine) | Guanosine + hydrogenphosphate <=> Guanine + alpha-D-Ribose 1-phosphate | cytosol | 2.4.2.1, 2.4.2.15 | (g.23273.CDS.2160 or g.23273.CDS.3472) or g.23273.CDS.5297 | -
adenosine hydrolase | Adenosine + Water => Adenine + D-ribose | cytosol | 3.2.2.1, 3.2.2.7, 3.2.2.8 | g.23273.CDS.4580 | -
(S)(+)-Allantoin racemase | Allantoin <=> (R)-Allantoin | cytosol | - | g.23273.CDS.3997 | -
5-Nucleotidase (IMP) | Water + IMP => Inosine + hydrogenphosphate | cytosol | 3.1.3.5, 3.1.3.99 | g.23273.CDS.2570 or g.23273.CDS.1013 | -

Genes: g.23273.CDS.4021, g.23273.CDS.4580, g.23273.CDS.3997, g.23273.CDS.3313, g.23273.CDS.2570, g.23273.CDS.1013, g.23273.CDS.2160, g.23273.CDS.3472, g.23273.CDS.5297, g.23273.CDS.2186, g.23273.CDS.2069, g.23273.CDS.4964, g.23273.CDS.4043

Subsystem: Purine catabolism